KBase model GCF_000025705.1: One carbon pool by folate
Organism: Sideroxydans lithotrophicus ES-1
7 reactions and 7 genes.
The model file names no subsystems; reactions are grouped by the subsystem or pathway that their identifiers have in BiGG, VMH, KEGG or MetaCyc, so a group may be only a fragment of its pathway.

1. 5-methyltetrahydrofolate:NADP+ oxidoreductase (rxn00910_c0), EC 1.5.1.20
   NADP + 5-Methyltetrahydrofolate <-> NADPH + H+ + 5-10-Methylenetetrahydrofolate  (cytosol)
   Genes: SLIT_RS00870
   KEGG R01224

2. 5,10-methylenetetrahydrofolate:NADP+ oxidoreductase (rxn00907_c0), EC 1.5.1.5
   NADP + 5-10-Methylenetetrahydrofolate <-> NADPH + 5-10-Methenyltetrahydrofolate  (cytosol)
   Genes: SLIT_RS06700
   KEGG R01220

3. 5,10-Methenyltetrahydrofolate 5-hydrolase(decyclizing) (rxn01211_c0), EC 3.5.4.9
   H2O + 5-10-Methenyltetrahydrofolate <-> H+ + 10-Formyltetrahydrofolate  (cytosol)
   Genes: SLIT_RS06700
   KEGG R01655

4. 5-methyltetrahydrofolate:NAD+ oxidoreductase (rxn04954_c0), EC 1.5.1.20
   NAD + 5-Methyltetrahydrofolate <-> NADH + H+ + 5-10-Methylenetetrahydrofolate  (cytosol)
   Genes: SLIT_RS00870
   KEGG R07168

5. 5-Formyltetrahydrofolate cyclo-ligase (ADP-forming) (rxn01653_c0), EC 6.3.3.2
   ATP + 5-Formyltetrahydrofolate -> ADP + Phosphate + 5-10-Methenyltetrahydrofolate  (cytosol)
   Genes: SLIT_RS13710
   KEGG R02301

6. 5,6,7,8-Tetrahydrofolate:NADP+ oxidoreductase (rxn00686_c0), EC 1.5.1.3
   NADP + Tetrahydrofolate <-> NADPH + H+ + Dihydrofolate  (cytosol)
   Genes: SLIT_RS00840 or (SLIT_RS05545 and SLIT_RS12600 and SLIT_RS11650)
   KEGG R00939

7. Dihydrofolate:NADP+ oxidoreductase (rxn01602_c0), EC 1.5.1.3
   NADP + Dihydrofolate <-> NADPH + H+ + Folate  (cytosol)
   Genes: SLIT_RS00840 or (SLIT_RS05545 and SLIT_RS12600 and SLIT_RS11650)
   KEGG R02236

Genes: SLIT_RS00870, SLIT_RS06700, SLIT_RS13710, SLIT_RS00840, SLIT_RS05545, SLIT_RS12600, SLIT_RS11650